Organism: Mus musculus
Category: Metabolite Pathway / Metabolic
Propagated by homology from SMP0021493

## Description
A triglyceride (TG, triacylglycerol, TAG, or triacylglyceride) is an ester derived from glycerol and three fatty acids. Triglycerides are the main constituents of body fat in humans and other animals, as well as vegetable fat. They are also present in the blood to enable the bidirectional transference of adipose fat and blood glucose from the liver, and are a major component of human skin oils (Wikipedia). De novo biosynthesis of triglycerides is also known as the phosphatidic acid pathway, and it is mainly associated with the liver and adipose tissue. All membrane-localized enzymes are coloured dark green in the image. First, dihydroxyacetone phosphate (or glycerone phosphate) from glycolysis is used by the cytosolic enzyme glycerol-3-phosphate dehydrogenase [NAD(+)] to synthesize sn-glycerol 3-phosphate. Second, the mitochondrial outer membrane enzyme glycerol-3-phosphate acyltransferase esterifies an acyl-group to the sn-1 position of sn-glycerol 3-phosphate to form 1-acyl-sn-glycerol 3-phosphate (lysophosphatidic acid or LPA). The next three steps are localized to the endoplasmic reticulum membrane. The enzyme 1-acyl-sn-glycerol-3-phosphate acyltransferase converts LPA into phosphatidic acid (1,2-diacyl-sn-glycerol 3-phosphate) by esterifying an acyl-group to the sn-2 position of the glycerol backbone. Next, magnesium-dependent phosphatidate phosphatase catalyzes the conversion of phosphatidic acid into diacylglycerol. Last, the enzyme diacylglycerol O-acyltransferase synthesizes triacylglycerol from diacylglycerol and a fatty acyl-CoA.

## Reactions and transport
1. NADH + Dihydroxyacetone phosphate + Hydrogen Ion => NAD + Glycerol 3-phosphate; catalyst: Glycerol-3-phosphate dehydrogenase [NAD(+)], cytoplasmic (Gpd1)
2. Palmitoleyl-CoA + Glycerol 3-phosphate => Coenzyme A + LPA(16:1(9Z)/0:0); catalyst: Glycerol-3-phosphate acyltransferase 1, mitochondrial (Gpam)
3. Transport: LPA(16:1(9Z)/0:0) [Mitochondrial Outer Membrane] => LPA(16:1(9Z)/0:0) [Endoplasmic Reticulum Membrane]
4. LPA(16:1(9Z)/0:0) + Arachidonyl-CoA => Coenzyme A + PA(16:1(9Z)/20:4(5Z,8Z,11Z,14Z)); catalyst: 1-acyl-sn-glycerol-3-phosphate acyltransferase beta (Agpat2)
5. Water + PA(16:1(9Z)/20:4(5Z,8Z,11Z,14Z)) => DG(16:1(9Z)/20:4(5Z,8Z,11Z,14Z)/0:0) + Phosphate; catalyst: Phosphatidate phosphatase LPIN1 (Lpin1)
6. Docosahexaenoyl-CoA + DG(16:1(9Z)/20:4(5Z,8Z,11Z,14Z)/0:0) => Coenzyme A + TG(16:1(9Z)/20:4(5Z,8Z,11Z,14Z)/22:6(4Z,7Z,10Z,13Z,16Z,19Z)); catalyst: Diacylglycerol O-acyltransferase 1 (Dgat1)

## Linked pathways
Glycolysis via Dihydroxyacetone phosphate

## Proteins
Diacylglycerol O-acyltransferase 1 (Dgat1, Q9Z2A7); Glycerol-3-phosphate acyltransferase 1, mitochondrial (Gpam, Q61586); Phosphatidate phosphatase LPIN1 (Lpin1, Q91ZP3); 1-acyl-sn-glycerol-3-phosphate acyltransferase beta (Agpat2, Q8K3K7); Glycerol-3-phosphate dehydrogenase [NAD(+)], cytoplasmic (Gpd1, P13707)

## Metabolites
Arachidonyl-CoA; Coenzyme A; DG(16:1(9Z)/20:4(5Z,8Z,11Z,14Z)/0:0); Dihydroxyacetone phosphate; Docosahexaenoyl-CoA; Glycerol 3-phosphate; Hydrogen Ion; LPA(16:1(9Z)/0:0); NAD; NADH; PA(16:1(9Z)/20:4(5Z,8Z,11Z,14Z)); Palmitoleyl-CoA; Phosphate; TG(16:1(9Z)/20:4(5Z,8Z,11Z,14Z)/22:6(4Z,7Z,10Z,13Z,16Z,19Z)); Water

## References
PMID 8944226, PMID 3027100, PMID 3755721, PMID 3015943, PMID 11792863, PMID 11138012, PMID 16141072

Pathway: De Novo Triacylglycerol Biosynthesis TG(16:1(9Z)/20:4(5Z,8Z,11Z,14Z)/22:6(4Z,7Z,10Z,13Z,16Z,19Z)) (SMP0065728, PW066738)